stearate biosynthesis IV in an organism or community that the file does not name
Subsystem of Rectum.out.p_ctg.gfa.seq.fa.len.circular.fa.179 (ParkinsonLab/ChickenGIT_modeling), a genome-scale metabolic model of an organism or community that the file does not name. It holds 70 reactions and 6 genes.

reaction | equation | compartment | EC | gene rule | PMID
rxn00873_c0: Butanoate:CoA ligase (AMP-forming) | ATP + CoA + Butyrate => PPi + H+ + AMP + Butyryl-CoA | cytosol | 6.2.1.3 | - | -
rxn00947_c0: Palmitate:CoA ligase (AMP-forming) | ATP + CoA + Palmitate => PPi + H+ + AMP + Palmitoyl-CoA | cytosol | 6.2.1.3 | - | -
rxn05247_c0: FACOAL140(ISO) | ATP + CoA + fa1 => PPi + AMP + fa1coa | cytosol | 6.2.1.3 | - | -
rxn05248_c0: FACOAL150(anteiso) | ATP + CoA + fa4 => PPi + AMP + fa4coa | cytosol | 6.2.1.3 | - | -
rxn05249_c0: FACOAL150(ISO) | ATP + CoA + fa3 => PPi + AMP + fa3coa | cytosol | 6.2.1.3 | - | -
rxn05250_c0: FACOAL160(ISO) | ATP + CoA + fa6 => PPi + AMP + fa6coa | cytosol | 6.2.1.3 | - | -
rxn05251_c0: FACOAL170(anteiso) | ATP + CoA + fa12 => PPi + AMP + fa12coa | cytosol | 6.2.1.3 | - | -
rxn05252_c0: FACOAL170(ISO) | ATP + CoA + fa11 => PPi + AMP + fa11coa | cytosol | 6.2.1.3 | - | -
rxn05329_c0: (3R)-3-Hydroxybutanoyl-[acyl-carrier-protein] hydro-lyase | (R)-3-Hydroxybutanoyl-[acyl-carrier protein] => H2O + But-2-enoyl-[acyl-carrier protein] | cytosol | 4.2.1.59, 4.2.1.58, 4.2.1.60, 4.2.1.61 | - | -
rxn07981_c0: 3-hydroxyacyl-[acyl-carrier-protein] dehydratase (n-C4:0) | (R)-3-Hydroxyacyl-[acyl-carrier protein] <=> H2O + But-2-enoyl-[acyl-carrier protein] | cytosol | 4.2.1.59, 4.2.1.58, 4.2.1.60, 4.2.1.61 | - | -
rxn05330_c0: (3R)-3-Hydroxybutanoyl-[acyl-carrier-protein] hydro-lyase | D-3-Hydroxyhexanoyl-[acp] <=> H2O + (2E)-Hexenoyl-[acp] | cytosol | 2.3.1.85, 2.3.1.86 | Rectum_out_p_ctg_gfa_seq_fa_len_circular_1523221_1524564 or Rectum_out_p_ctg_gfa_seq_fa_len_circular_287271_285607 or Rectum_out_p_ctg_gfa_seq_fa_len_circular_32151_31408 | -
rxn05332_c0: (3R)-3-Hydroxypalmitoyl-[acyl-carrier-protein] hydro-lyase | R-3-hydroxypalmitoyl-acyl-carrierprotein- <=> H2O + (2E)-Hexadecenoyl-[acp] | cytosol | 2.3.1.85, 2.3.1.86 | Rectum_out_p_ctg_gfa_seq_fa_len_circular_1523221_1524564 or Rectum_out_p_ctg_gfa_seq_fa_len_circular_287271_285607 or Rectum_out_p_ctg_gfa_seq_fa_len_circular_32151_31408 | -
rxn05333_c0: (3R)-3-Hydroxybutanoyl-[acyl-carrier-protein] hydro-lyase | (R)-3-Hydroxydecanoyl-[acyl-carrier protein] <=> H2O + (2E)-Decenoyl-[acp] | cytosol | 2.3.1.85, 2.3.1.86 | Rectum_out_p_ctg_gfa_seq_fa_len_circular_1523221_1524564 or Rectum_out_p_ctg_gfa_seq_fa_len_circular_287271_285607 or Rectum_out_p_ctg_gfa_seq_fa_len_circular_32151_31408 | -
rxn05334_c0: (3R)-3-Hydroxybutanoyl-[acyl-carrier-protein] hydro-lyase | (R)-3-Hydroxyoctanoyl-[acyl-carrier protein] => H2O + (2E)-Octenoyl-[acp] | cytosol | 2.3.1.85, 2.3.1.86 | Rectum_out_p_ctg_gfa_seq_fa_len_circular_1523221_1524564 or Rectum_out_p_ctg_gfa_seq_fa_len_circular_287271_285607 or Rectum_out_p_ctg_gfa_seq_fa_len_circular_32151_31408 | -
rxn05335_c0: (3R)-3-Hydroxypalmitoyl-[acyl-carrier-protein] hydro-lyase | HMA <=> H2O + (2E)-Tetradecenoyl-[acp] | cytosol | 2.3.1.85, 2.3.1.86 | Rectum_out_p_ctg_gfa_seq_fa_len_circular_1523221_1524564 or Rectum_out_p_ctg_gfa_seq_fa_len_circular_287271_285607 or Rectum_out_p_ctg_gfa_seq_fa_len_circular_32151_31408 | -
rxn05343_c0: Octanoyl-[acyl-carrier protein]:malonyl-[acyl-carrier-protein] C-acyltransferase (decarboxylating) | H+ + Octanoyl-ACP + Malonyl-acyl-carrierprotein- => CO2 + 3-oxodecanoyl-acp + ACP | cytosol | 2.3.1.179, 2.3.1.41 | Rectum_out_p_ctg_gfa_seq_fa_len_circular_1523221_1524564 or Rectum_out_p_ctg_gfa_seq_fa_len_circular_287271_285607 or Rectum_out_p_ctg_gfa_seq_fa_len_circular_31239_30016 or Rectum_out_p_ctg_gfa_seq_fa_len_circular_32151_31408 or Rectum_out_p_ctg_gfa_seq_fa_len_circular_36467_35568 | -
rxn05344_c0: Tetradecanoyl-[acyl-carrier protein]:malonyl-[acyl-carrier-protein] C-acyltransferase (decarboxylating) | H+ + Myristoyl-ACP + Malonyl-acyl-carrierprotein- => CO2 + 3-oxohexadecanoyl-acp + ACP | cytosol | 2.3.1.179, 2.3.1.41 | Rectum_out_p_ctg_gfa_seq_fa_len_circular_1523221_1524564 or Rectum_out_p_ctg_gfa_seq_fa_len_circular_287271_285607 or Rectum_out_p_ctg_gfa_seq_fa_len_circular_31239_30016 or Rectum_out_p_ctg_gfa_seq_fa_len_circular_32151_31408 or Rectum_out_p_ctg_gfa_seq_fa_len_circular_36467_35568 | -
rxn05345_c0: dodecanoyl-[acyl-carrier-protein]:malonyl-[acyl-carrier-protein] C-acyltransferase (decarboxylating) | H+ + Dodecanoyl-ACP + Malonyl-acyl-carrierprotein- => CO2 + 3-oxotetradecanoyl-acp + ACP | cytosol | 2.3.1.179, 2.3.1.41 | Rectum_out_p_ctg_gfa_seq_fa_len_circular_1523221_1524564 or Rectum_out_p_ctg_gfa_seq_fa_len_circular_287271_285607 or Rectum_out_p_ctg_gfa_seq_fa_len_circular_31239_30016 or Rectum_out_p_ctg_gfa_seq_fa_len_circular_32151_31408 or Rectum_out_p_ctg_gfa_seq_fa_len_circular_36467_35568 | -
rxn05346_c0: butyryl-[acyl-carrier protein]:malonyl-[acyl-carrier-protein] C-acyltransferase (decarboxylating) | H+ + Butyryl-ACP + Malonyl-acyl-carrierprotein- => CO2 + 3-Oxohexanoyl-[acp] + ACP | cytosol | 2.3.1.179, 2.3.1.41 | Rectum_out_p_ctg_gfa_seq_fa_len_circular_1523221_1524564 or Rectum_out_p_ctg_gfa_seq_fa_len_circular_287271_285607 or Rectum_out_p_ctg_gfa_seq_fa_len_circular_31239_30016 or Rectum_out_p_ctg_gfa_seq_fa_len_circular_32151_31408 or Rectum_out_p_ctg_gfa_seq_fa_len_circular_36467_35568 | -
rxn05348_c0: Decanoyl-[acyl-carrier protein]:malonyl-[acyl-carrier-protein] C-acyltransferase (decarboxylating) | H+ + Decanoyl-ACP + Malonyl-acyl-carrierprotein- => CO2 + 3-oxododecanoyl-acp + ACP | cytosol | 2.3.1.179, 2.3.1.41 | Rectum_out_p_ctg_gfa_seq_fa_len_circular_1523221_1524564 or Rectum_out_p_ctg_gfa_seq_fa_len_circular_287271_285607 or Rectum_out_p_ctg_gfa_seq_fa_len_circular_31239_30016 or Rectum_out_p_ctg_gfa_seq_fa_len_circular_32151_31408 or Rectum_out_p_ctg_gfa_seq_fa_len_circular_36467_35568 | -
rxn05350_c0: hexanoyl-[acyl-carrier protein]:malonyl-[acyl-carrier-protein] C-acyltransferase (decarboxylating) | H+ + Hexanoyl-ACP + Malonyl-acyl-carrierprotein- => CO2 + 3-oxooctanoyl-acp + ACP | cytosol | 2.3.1.179, 2.3.1.41 | Rectum_out_p_ctg_gfa_seq_fa_len_circular_1523221_1524564 or Rectum_out_p_ctg_gfa_seq_fa_len_circular_287271_285607 or Rectum_out_p_ctg_gfa_seq_fa_len_circular_31239_30016 or Rectum_out_p_ctg_gfa_seq_fa_len_circular_32151_31408 or Rectum_out_p_ctg_gfa_seq_fa_len_circular_36467_35568 | -
rxn06556_c0: Dodecanoyl-[acyl-carrier-protein] hydrolase | H2O + Dodecanoyl-ACP => H+ + ACP + ddca | cytosol | 3.1.2.21 | Rectum_out_p_ctg_gfa_seq_fa_len_circular_703310_705469 | -
rxn09452_c0: acyl-coenzyme A ligase | ATP + CoA + ddca => PPi + H+ + AMP + Lauroyl-CoA | cytosol | 6.2.1.3 | - | -
rxn06698_c0: (3R)-3-Hydroxypalmitoyl-[acyl-carrier protein] hydro-lyase | R-3-hydroxypalmitoyl-acyl-carrierprotein- <=> H2O + 2-Hexadecenoyl-[acyl-carrier protein] | cytosol | 4.2.1.59, 4.2.1.58, 4.2.1.60, 4.2.1.61 | - | -
rxn07976_c0: 3-hydroxyacyl-[acyl-carrier-protein] dehydratase (n-C12:1) | (R)-3-hydroxy-cis-dodec-5-enoyl-[acyl-carrier protein] => H2O + trans-3-cis-5-dodecenoyl-[acyl-carrier protein] | cytosol | 4.2.1.59, 4.2.1.58, 4.2.1.60, 4.2.1.61 | - | -
rxn07977_c0: 3-hydroxyacyl-[acyl-carrier-protein] dehydratase (n-C14:1) | (R)-3-hydroxy-cis-myristol-7-eoyl-[acyl-carrier protein] => H2O + trans-3-cis-7-myristoleoyl-[acyl-carrier protein] | cytosol | 4.2.1.59, 4.2.1.58, 4.2.1.60, 4.2.1.61 | - | -
rxn07978_c0: 3-hydroxyacyl-[acyl-carrier-protein] dehydratase (n-C16:1) | (R)-3-hydroxy-cis-palm-9-eoyl-[acyl-carrier protein] => H2O + trans-3-cis-9-palmitoleoyl-[acyl-carrier protein] | cytosol | 4.2.1.59, 4.2.1.58, 4.2.1.60, 4.2.1.61 | - | -
rxn07979_c0: 3-hydroxyacyl-[acyl-carrier-protein] dehydratase (n-C18:0) | R-3-Hydroxyoctadecanoyl-acyl-carrierprotein- => H2O + trans-octadec-2-enoyl-[acyl-carrier protein] | cytosol | 4.2.1.59, 4.2.1.58, 4.2.1.60, 4.2.1.61 | - | -
rxn07980_c0: 3-hydroxyacyl-[acyl-carrier-protein] dehydratase (n-C18:1) | (R)-3-hydroxy-cis-vacc-11-enoyl-[acyl-carrier protein] => H2O + trans-3-cis-11-vacceoyl-[acyl-carrier protein] | cytosol | 4.2.1.59, 4.2.1.58, 4.2.1.60, 4.2.1.61 | - | -
rxn07997_c0: 3-oxoacyl-[acyl-carrier-protein] synthase (n-C12:1) | H+ + Malonyl-acyl-carrierprotein- + cis-dec-3-enoyl-[acyl-carrier protein] => CO2 + ACP + 3-oxo-cis-dodec-5-enoyl-[acyl-carrier protein] | cytosol | 2.3.1.179, 2.3.1.41 | Rectum_out_p_ctg_gfa_seq_fa_len_circular_31239_30016 | -
rxn07998_c0: 3-oxoacyl-[acyl-carrier-protein] synthase (n-C14:1) | H+ + Malonyl-acyl-carrierprotein- + cis-dodec-5-enoyl-[acyl-carrier protein] => CO2 + ACP + 3-oxo-cis-myristol-7-eoyl-[acyl-carrier protein] | cytosol | 2.3.1.179, 2.3.1.41 | Rectum_out_p_ctg_gfa_seq_fa_len_circular_31239_30016 | -
rxn08000_c0: 3-oxoacyl-[acyl-carrier-protein] synthase (n-C16:1) | H+ + Malonyl-acyl-carrierprotein- + Tetradecenoyl-ACP => CO2 + ACP + 3-oxo-cis-palm-9-eoyl-[acyl-carrier protein] | cytosol | 2.3.1.179, 2.3.1.41 | Rectum_out_p_ctg_gfa_seq_fa_len_circular_31239_30016 | -
rxn08001_c0: 3-oxoacyl-[acyl-carrier-protein] synthase (n-C18:0) | H+ + Malonyl-acyl-carrierprotein- + Palmitoyl-ACP => CO2 + ACP + 3-Oxooctadecanoyl-[acyl-carrier protein] | cytosol | 2.3.1.179, 2.3.1.41 | Rectum_out_p_ctg_gfa_seq_fa_len_circular_31239_30016 | -
rxn08002_c0: 3-oxoacyl-[acyl-carrier-protein] synthase (n-C18:1) | H+ + Malonyl-acyl-carrierprotein- + Hexadecenoyl-ACP => CO2 + ACP + 3-oxo-cis-vacc-11-enoyl-[acyl-carrier protein] | cytosol | 2.3.1.179, 2.3.1.41 | Rectum_out_p_ctg_gfa_seq_fa_len_circular_31239_30016 | -
rxn08433_c0: fatty-acyl-ACP hydrolase | H2O + Decanoyl-ACP => H+ + ACP + Decanoate | cytosol | 3.1.2.14 | - | -
rxn09453_c0: fatty-acid--CoA ligase (decanoate), peroxisomal | ATP + CoA + Decanoate => PPi + H+ + AMP + Decanoyl-CoA | cytosol | 6.2.1.3 | - | -
rxn08434_c0: fatty-acyl-ACP hydrolase | H2O + Myristoyl-ACP => H+ + ACP + Myristic acid | cytosol | 3.1.2.14 | - | -
rxn05736_c0: acyl-coenzyme A ligase | ATP + CoA + Myristic acid => PPi + H+ + AMP + Myristoyl-CoA | cytosol | 6.2.1.3 | - | -
rxn08438_c0: fatty-acyl-ACP hydrolase | H2O + Octanoyl-ACP => H+ + ACP + octanoate | cytosol | 3.1.2.14 | - | -
rxn09444_c0: octanoyl-CoA ligase | ATP + CoA + octanoate => PPi + H+ + AMP + Octanoyl-CoA | cytosol | 6.2.1.3 | - | -
rxn08448_c0: fatty-acid-CoA ligase (decanoate transport via vectoral Co-A coupling) | ATP [cytosol] + CoA [cytosol] + H+ [extracellular space] + Decanoate [extracellular space] => PPi [cytosol] + 2 H+ [cytosol] + AMP [cytosol] + Decanoyl-CoA [cytosol] | several | 6.2.1.3 | - | -
rxn08449_c0: fatty-acid-CoA ligase (dodecanoate transport via vectoral Co-A coupling) | ATP [cytosol] + CoA [cytosol] + H+ [extracellular space] + ddca [extracellular space] => PPi [cytosol] + 2 H+ [cytosol] + AMP [cytosol] + Lauroyl-CoA [cytosol] | several | 6.2.1.3 | - | -
rxn08450_c0: fatty-acid-CoA ligase (tetradecanoate transport via vectoral Co-A coupling) | ATP [cytosol] + CoA [cytosol] + H+ [extracellular space] + Myristic acid [extracellular space] => PPi [cytosol] + 2 H+ [cytosol] + AMP [cytosol] + Myristoyl-CoA [cytosol] | several | 6.2.1.3 | - | -
rxn08451_c0: fatty-acid-CoA ligase (tetradecenoate transport via vectoral Co-A coupling) | ATP [cytosol] + CoA [cytosol] + H+ [extracellular space] + tetradecenoate [extracellular space] => PPi [cytosol] + H+ [cytosol] + AMP [cytosol] + Tetradecenoyl-CoA [cytosol] | several | 6.2.1.3 | - | -
rxn08452_c0: fatty-acid-CoA ligase (hexadecanoate transport via vectoral Co-A coupling) | ATP [cytosol] + CoA [cytosol] + H+ [extracellular space] + Palmitate [extracellular space] => PPi [cytosol] + 2 H+ [cytosol] + AMP [cytosol] + Palmitoyl-CoA [cytosol] | several | 6.2.1.3 | - | -
rxn08453_c0: fatty-acid-CoA ligase (hexadecenoate transport via vectoral Co-A coupling) | ATP [cytosol] + CoA [cytosol] + H+ [extracellular space] + hexadecenoate [extracellular space] => PPi [cytosol] + H+ [cytosol] + AMP [cytosol] + Hexadecenoyl-CoA [cytosol] | several | 6.2.1.3 | - | -
rxn08454_c0: fatty-acid-CoA ligase (octadecanoate transport via vectoral Co-A coupling) | ATP [cytosol] + CoA [cytosol] + H+ [extracellular space] + ocdca [extracellular space] => PPi [cytosol] + 2 H+ [cytosol] + AMP [cytosol] + strcoa [cytosol] | several | 6.2.1.3 | - | -
rxn08455_c0: fatty-acid-CoA ligase (octadecenoate transport via vectoral Co-A coupling) | ATP [cytosol] + CoA [cytosol] + H+ [extracellular space] + octadecenoate [extracellular space] => PPi [cytosol] + H+ [cytosol] + AMP [cytosol] + Octadecenoyl-CoA [cytosol] | several | 6.2.1.3 | - | -
rxn08456_c0: fatty-acid-CoA ligase (hexanoate transport via vectoral Co-A coupling) | ATP [cytosol] + CoA [cytosol] + H+ [extracellular space] + Hexanoate [extracellular space] => PPi [cytosol] + 2 H+ [cytosol] + AMP [cytosol] + Hexanoyl-CoA [cytosol] | several | 6.2.1.3 | - | -
rxn08457_c0: fatty-acid-CoA ligase (octanoate transport via vectoral Co-A coupling) | ATP [cytosol] + CoA [cytosol] + H+ [extracellular space] + octanoate [extracellular space] => PPi [cytosol] + 2 H+ [cytosol] + AMP [cytosol] + Octanoyl-CoA [cytosol] | several | 6.2.1.3 | - | -
rxn09447_c0: fatty-acid--CoA ligase (octadecynoate) | ATP + CoA + octadecynoate => PPi + AMP + Octadecynoyl-CoA | cytosol | 6.2.1.3 | - | -
rxn09456_c0: fatty-acyl-ACP hydrolase | H2O + Octadecanoyl-ACP => H+ + ACP + ocdca | cytosol | 3.1.2.14 | - | -
rxn09449_c0: acyl-coenzyme A ligase | ATP + CoA + ocdca => PPi + H+ + AMP + strcoa | cytosol | 6.2.1.3 | - | -
rxn10019_c0: fatty-acid--CoA ligase (Iso-C16:1) | ATP + CoA + Fatty acid (Iso-C16:1) <=> PPi + H+ + AMP + Iso-C16:1 CoA | cytosol | 6.2.1.3 | - | -
rxn10020_c0: fatty-acid--CoA ligase (anteiso-C17:1) | ATP + CoA + Fatty acid (Anteiso-C17:1) <=> PPi + H+ + AMP + Anteiso-C17:1 CoA | cytosol | 6.2.1.3 | - | -
rxn10021_c0: fatty-acid--CoA ligase (Iso-C17:1) | ATP + CoA + Fatty acid (Iso-C17:1) <=> PPi + H+ + AMP + Iso-C17:1 CoA | cytosol | 6.2.1.3 | - | -
rxn10404_c0: fatty-acid--CoA ligase (Iso-C14:0) | ATP + CoA + fa1 => PPi + AMP + Iso-C14:0 CoA | cytosol | 6.2.1.3 | - | -
rxn10405_c0: fatty-acid--CoA ligase (anteiso-C15:0) | ATP + CoA + fa4 => PPi + AMP + Anteiso-C15:0 CoA | cytosol | 6.2.1.3 | - | -
rxn10406_c0: fatty-acid--CoA ligase (Iso-C15:0) | ATP + CoA + fa3 => PPi + AMP + Iso-C15:0 CoA | cytosol | 6.2.1.3 | - | -
rxn10407_c0: fatty-acid--CoA ligase (Iso-C16:0) | ATP + CoA + fa6 => PPi + AMP + Iso-C16:0 CoA | cytosol | 6.2.1.3 | - | -
rxn10409_c0: fatty-acid--CoA ligase (Iso-C17:0) | ATP + CoA + fa11 => PPi + AMP + Iso-C17:0 CoA | cytosol | 6.2.1.3 | - | -
rxn12282_c0: acyl coa transferase (c18:1(c9)) | ATP + CoA + Oleate => PPi + H+ + AMP + cis-octadec-9-enoyl-coa | cytosol | 6.2.1.3 | - | -
rxn13667_c0: b-ketoacyl synthetase (Iso-C14:0) | 12 H+ + 8 NADPH + 4 Malonyl-acyl-carrierprotein- + Iso-C6:0 ACP => 4 H2O + 4 CO2 + 8 NADP + 4 ACP + Iso-C14:0 ACP | cytosol | 2.3.1.179, 2.3.1.41 | Rectum_out_p_ctg_gfa_seq_fa_len_circular_31239_30016 | -
rxn13668_c0: b-ketoacyl synthetase (Iso-C15:0) | 12 H+ + 8 NADPH + 4 Malonyl-acyl-carrierprotein- + Iso-C7:0 ACP => 4 H2O + 4 CO2 + 8 NADP + 4 ACP + iso-C15:0 ACP | cytosol | 2.3.1.179, 2.3.1.41 | Rectum_out_p_ctg_gfa_seq_fa_len_circular_31239_30016 | -
rxn13669_c0: b-ketoacyl synthetase (C15:0) | 15 H+ + 10 NADPH + 5 Malonyl-acyl-carrierprotein- + Fatty Acid (n-C5:0 ACP) => 5 H2O + 5 CO2 + 10 NADP + 5 ACP + pentadecanoyl-ACP (n-C15:0ACP) | cytosol | 2.3.1.179, 2.3.1.41 | Rectum_out_p_ctg_gfa_seq_fa_len_circular_31239_30016 | -
rxn13671_c0: b-ketoacyl synthetase (Iso-C16:0) | 15 H+ + 10 NADPH + 5 Malonyl-acyl-carrierprotein- + Iso-C6:0 ACP => 5 H2O + 5 CO2 + 10 NADP + 5 ACP + Iso-C16:0 ACP | cytosol | 2.3.1.179, 2.3.1.41 | Rectum_out_p_ctg_gfa_seq_fa_len_circular_31239_30016 | -
rxn13673_c0: b-ketoacyl synthetase (C17:0) | 18 H+ + 12 NADPH + 6 Malonyl-acyl-carrierprotein- + Fatty Acid (n-C5:0 ACP) => 6 H2O + 6 CO2 + 12 NADP + 6 ACP + heptadecanoyl-ACP (n-C17:0ACP) | cytosol | 2.3.1.179, 2.3.1.41 | Rectum_out_p_ctg_gfa_seq_fa_len_circular_31239_30016 | -
rxn27984_c0: MALONYL-ACPDECARBOX-RXN | H+ + Malonyl-acyl-carrierprotein- => CO2 + Acetyl-ACP | cytosol | 2.3.1.179, 2.3.1.41 | Rectum_out_p_ctg_gfa_seq_fa_len_circular_31239_30016 | -
rxn05347_c0: Acyl-[acyl-carrier-protein]:malonyl-[acyl-carrier-protein] C-acyltransferase (decarboxylating) | H+ + Malonyl-acyl-carrierprotein- + Acetyl-ACP => CO2 + Acetoacetyl-ACP + ACP | cytosol | 2.3.1.179, 2.3.1.41 | Rectum_out_p_ctg_gfa_seq_fa_len_circular_1523221_1524564 or Rectum_out_p_ctg_gfa_seq_fa_len_circular_287271_285607 or Rectum_out_p_ctg_gfa_seq_fa_len_circular_31239_30016 or Rectum_out_p_ctg_gfa_seq_fa_len_circular_32151_31408 or Rectum_out_p_ctg_gfa_seq_fa_len_circular_36467_35568 | -
rxn34724_c0: RXN-9548 | H2O + Stearoyl-[acyl-carrier protein] => H+ + ACP + ocdca | cytosol | 3.1.2.14 | - | -